Alternate Carbon Metabolism in an organism or community that the file does not name
Subsystem of iRH830_blood_KO_aspta.smbl (St659/SodalisFBAEvolution), a genome-scale metabolic model of an organism or community that the file does not name. It holds 79 reactions.
The model file names no subsystems; reactions are grouped by the subsystem or pathway that their identifiers have in BiGG, VMH, KEGG or MetaCyc, so a group may be only a fragment of its pathway.

reaction | equation | compartment | EC | gene rule | PMID
S-Propane-1,2-diol facilitated transport | (S)-Propane-1,2-diol [extracellular space] <=> (S)-Propane-1,2-diol [cytosol] | several | - | - | -
Lacaldehyde reductase (S-propane-1,2-diol forming) | H+ + L-Lactaldehyde + NADH <=> (S)-Propane-1,2-diol + NAD+ | cytosol | 1.1.1.77 | - | -
5-dehydro-D-gluconate reductase | 5-Dehydro-D-gluconate + H+ + NADPH <=> D-Gluconate + NADP+ | cytosol | 1.1.1, 1.1.1.69 | - | -
Gluconokinase | ATP C10H12N5O13P3 + D-Gluconate => 6-Phospho-D-gluconate + ADP C10H12N5O10P2 + H+ | cytosol | 2.7.1.12 | - | -
Arabinose-5-phosphate isomerase | D-Ribulose 5-phosphate <=> D-Arabinose 5-phosphate | cytosol | 5.3.1.13 | - | -
Arbutin 6-phosphate glucohydrolase | Arbutin 6-phosphate + H2O => D-Glucose 6-phosphate + Hydroquinone | cytosol | 3.2.1.86 | - | -
Phosphoglucomutase | D-Glucose 1-phosphate <=> D-Glucose 6-phosphate | cytosol | 5.4.2.2, 5.4.2.5, 5.4.2.8 | - | -
Alpha,alpha-trehalose-phosphate synthase (UDP-forming) | D-Glucose 6-phosphate + UDPglucose => H+ + Alpha,alpha'-Trehalose 6-phosphate + UDP C9H11N2O12P2 | cytosol | 2.4.1.15 | - | -
Trehalose-phosphatase | H2O + Alpha,alpha'-Trehalose 6-phosphate => Phosphate + Trehalose | cytosol | 3.1.3.12 | - | -
Alpha,alpha-trehalase | H2O + Trehalose => 2 D-Glucose | cytosol | 3.2.1.28 | - | -
N-Acetylneuraminate lyase | N-Acetylneuraminate => N-Acetyl-D-mannosamine + Pyruvate | cytosol | 4.1.3.3 | - | -
2-dehydro-3-deoxy-6-phosphogalactonate aldolase | 2-Dehydro-3-deoxy-D-galactonate 6-phosphate <=> Glyceraldehyde 3-phosphate + Pyruvate | cytosol | 4.1.2.21, 4.1.2.55 | - | -
Tagatose-bisphosphate aldolase | D-Tagatose 1,6-biphosphate <=> Dihydroxyacetone phosphate + Glyceraldehyde 3-phosphate | cytosol | 4.1.2.40 | - | -
L-fuculose 1-phosphate aldolase | L-Fuculose 1-phosphate <=> Dihydroxyacetone phosphate + L-Lactaldehyde | cytosol | 4.1.2.17 | - | -
Glycerol-3-phosphate dehydrogenase (NADP) | Glycerol 3-phosphate + NADP+ <=> Dihydroxyacetone phosphate + H+ + NADPH | cytosol | 1.1.1.94 | - | -
Rhamnulose-1-phosphate aldolase | L-Rhamnulose 1-phosphate <=> Dihydroxyacetone phosphate + L-Lactaldehyde | cytosol | 4.1.2.19 | - | -
Lactaldehyde dehydrogenase | H2O + L-Lactaldehyde + NAD+ => 2 H+ + L-Lactate + NADH | cytosol | 1.2.1.22 | - | -
Alcohol dehydrogenase (glycerol) | D-Glyceraldehyde + H+ + NADH <=> Glycerol + NAD+ | cytosol | 1.1.1.21, 1.1.1.72 | - | -
Glycerol dehydrogenase | Glycerol + NAD+ => Dihydroxyacetone + H+ + NADH | cytosol | 1.1.1.6 | - | -
Glycerol kinase | ATP C10H12N5O13P3 + Glycerol => ADP C10H12N5O10P2 + Glycerol 3-phosphate + H+ | cytosol | 2.7.1.30 | - | -
Altronate hydrolase | D-Altronate => 2-Dehydro-3-deoxy-D-gluconate + H2O | cytosol | 4.2.1.7 | - | -
2-dehydro-3-deoxygluconokinase | 2-Dehydro-3-deoxy-D-gluconate + ATP C10H12N5O13P3 => 2-Dehydro-3-deoxy-D-gluconate 6-phosphate + ADP C10H12N5O10P2 + H+ | cytosol | 2.7.1.178, 2.7.1.45 | - | -
Amylomaltase (maltotriose) | Maltose C12H22O11 + Maltotriose C18H32O16 => D-Glucose + Maltotetraose | cytosol | 2.4.1.25 | - | -
Amylomaltase (maltotetraose) | Maltose C12H22O11 + Maltotetraose => D-Glucose + Maltopentaose | cytosol | 2.4.1.25 | - | -
Amylomaltase (maltopentaose) | Maltose C12H22O11 + Maltopentaose => D-Glucose + Maltohexaose | cytosol | 2.4.1.25 | - | -
Amylomaltase (maltohexaose) | Maltose C12H22O11 + Maltohexaose => D-Glucose + Maltoheptaose | cytosol | 2.4.1.25 | - | -
Maltodextrin phosphorylase (maltoheptaose) | Maltoheptaose + Phosphate <=> D-Glucose 1-phosphate + Maltohexaose | cytosol | 2.4.1.1 | - | -
Maltodextrin phosphorylase (maltopentaose) | Maltopentaose + Phosphate <=> D-Glucose 1-phosphate + Maltotetraose | cytosol | 2.4.1.1 | - | -
Maltodextrin phosphorylase (maltohexaose) | Maltohexaose + Phosphate <=> D-Glucose 1-phosphate + Maltopentaose | cytosol | 2.4.1.1 | - | -
UDPglucose--hexose-1-phosphate uridylyltransferase | Alpha-D-Galactose 1-phosphate + UDPglucose <=> D-Glucose 1-phosphate + UDPgalactose | cytosol | 2.7.7.12 | - | -
UDPglucose 4-epimerase | UDPglucose <=> UDPgalactose | cytosol | 5.1.3.2 | - | -
N-acetylmannosamine 6-phosphate epimerase | N-Acetyl-D-mannosamine 6-phosphate <=> N-Acetyl-D-glucosamine 6-phosphate | cytosol | 5.1.3.9 | - | -
N-acetylglucosamine-6-phosphate deacetylase | N-Acetyl-D-glucosamine 6-phosphate + H2O => Acetate + D-Glucosamine 6-phosphate | cytosol | 3.5.1.25 | - | -
Glucosamine-6-phosphate deaminase | D-Glucosamine 6-phosphate + H2O => D-Fructose 6-phosphate + Ammonium | cytosol | 3.5.99.6 | - | -
Mannitol-1-phosphate 5-dehydrogenase | D-Mannitol 1-phosphate + NAD+ <=> D-Fructose 6-phosphate + H+ + NADH | cytosol | 1.1.1.17 | - | -
Mannose-6-phosphate isomerase | D-Mannose 6-phosphate <=> D-Fructose 6-phosphate | cytosol | 5.3.1.8 | - | -
Sorbitol-6-phosphate dehydrogenase | NAD+ + D-Sorbitol 6-phosphate <=> D-Fructose 6-phosphate + H+ + NADH | cytosol | 1.1.1.140 | - | -
L-arabinose isomerase | L-Arabinose <=> L-Ribulose | cytosol | 5.3.1.4, 5.3.1.5 | - | -
L-ribulokinase (L-ribulose) | ATP C10H12N5O13P3 + L-Ribulose => ADP C10H12N5O10P2 + H+ + L-Ribulose 5-phosphate | cytosol | 2.7.1.16 | - | -
L-ribulose-phosphate 4-epimerase | L-Ribulose 5-phosphate <=> D-Xylulose 5-phosphate | cytosol | 5.1.3.4 | - | -
2,5-diketo-D-gluconate reductase | 2,5-diketo-D-gluconate + H+ + NADPH => 2-Dehydro-L-gulonate + NADP+ | cytosol | - | - | -
L-fucose isomerase | L-Fucose <=> L-fuculose | cytosol | 5.3.1.3 | - | -
L-fuculokinase | ATP C10H12N5O13P3 + L-fuculose => ADP C10H12N5O10P2 + L-Fuculose 1-phosphate + H+ | cytosol | 2.7.1.51 | - | -
Fructose-1-phosphate kinase | ATP C10H12N5O13P3 + D-Fructose 1-phosphate => ADP C10H12N5O10P2 + D-Fructose 1,6-bisphosphate + H+ | cytosol | 2.7.1.56 | - | -
Galactarate dehydratase | D-Galactarate => 5-Dehydro-4-deoxy-D-glucarate + H2O | cytosol | 4.2.1.42 | - | -
5-dehydro-4-deoxyglucarate aldolase | 5-Dehydro-4-deoxy-D-glucarate => 2-Hydroxy-3-oxopropanoate + Pyruvate | cytosol | 4.1.2.20 | - | -
Galactonate dehydratase | D-Galactonate => 2-Dehydro-3-deoxy-D-galactonate + H2O | cytosol | 4.2.1.140, 4.2.1.6 | - | -
2-dehydro-3-deoxygalactonokinase | 2-Dehydro-3-deoxy-D-galactonate + ATP C10H12N5O13P3 => 2-Dehydro-3-deoxy-D-galactonate 6-phosphate + ADP C10H12N5O10P2 + H+ | cytosol | 2.7.1.178, 2.7.1.58 | - | -
Aldose-1-epimerase | Beta D-Galactose => D-Galactose | periplasm | 5.1.3.3 | - | -
A-galactosidase (melibiose) | H2O + Melibiose C12H22O11 => D-Galactose + D-Glucose | cytosol | 3.2.1.22 | - | -
Galactokinase | ATP C10H12N5O13P3 + D-Galactose <=> ADP C10H12N5O10P2 + Alpha-D-Galactose 1-phosphate + H+ | cytosol | 2.7.1.6 | - | -
Glucarate dehydratase | D-Glucarate => 5-Dehydro-4-deoxy-D-glucarate + H2O | cytosol | 4.2.1.40 | - | -
Glucuronate isomerase (D-glucuronate) | D-Glucuronate <=> D-Fructuronate | cytosol | 5.3.1.12 | - | -
Mannonate oxidoreductase | D-Mannonate + NAD+ <=> D-Fructuronate + H+ + NADH | cytosol | 1.1.1.57 | - | -
Glucuronate isomerase (D-galacturonate) | D-Galacturonate <=> D-Tagaturonate | cytosol | 5.3.1.12 | - | -
Tagaturonate reductase | D-Altronate + NAD+ <=> H+ + NADH + D-Tagaturonate | cytosol | 1.1.1.58 | - | -
L-idonate 5-dehydrogenase | 5-Dehydro-D-gluconate + H+ + NADH <=> L-Idonate + NAD+ | cytosol | 1.1.1.264, 1.1.1.366 | - | -
L-indonate 5-dehydrogenase (NADP) | 5-Dehydro-D-gluconate + H+ + NADPH => L-Idonate + NADP+ | cytosol | 1.1.1.264 | - | -
B-galactosidase | H2O + Lactose C12H22O11 => D-Galactose + D-Glucose | cytosol | 3.2.1.108, 3.2.1.23 | - | -
Methylmalonyl-CoA decarboxylase | H+ + (S)-Methylmalonyl-CoA => CO2 + Propanoyl-CoA | cytosol | 4.1.1.41, 4.1.1.9 | - | -
Phosphate acetyltransferase | Phosphate + Propanoyl-CoA => CoA + Propanoyl phosphate | cytosol | 2.3.1.222, 2.3.1.8 | - | -
Propionate kinase | ADP C10H12N5O10P2 + Propanoyl phosphate <=> ATP C10H12N5O13P3 + Propionate (n-C3:0) | cytosol | 2.7.2.15 | - | -
Acetate-CoA ligase (ADP-forming) | ATP C10H12N5O13P3 + CoA + Propionate (n-C3:0) => ADP C10H12N5O10P2 + Phosphate + Propanoyl-CoA | cytosol | 6.2.1.13 | - | -
D-mannonate hydrolyase | D-Mannonate => 2-Dehydro-3-deoxy-D-gluconate + H2O | cytosol | 4.2.1.8 | - | -
2-Oxobutanoate formate lyase | 2-Oxobutanoate + CoA => Formate + Propanoyl-CoA | cytosol | 2.3.1, 2.3.1.54 | - | -
Phosphofructokinase | ATP C10H12N5O13P3 + D-Tagatose 6-phosphate => ADP C10H12N5O10P2 + H+ + D-Tagatose 1,6-biphosphate | cytosol | 2.7.1.11, 2.7.1.144, 2.7.1.56 | - | -
Phosphoglycolate phosphatase | 2-Phosphoglycolate + H2O => Glycolate C2H3O3 + Phosphate | cytosol | 3.1.3.18 | - | -
Phosphomannomutase | D-Mannose 1-phosphate <=> D-Mannose 6-phosphate | cytosol | 5.4.2.8 | - | -
Phosphopentomutase | Alpha-D-Ribose 1-phosphate <=> Alpha-D-Ribose 5-phosphate | cytosol | 5.4.2, 5.4.2.2, 5.4.2.7 | - | -
Phosphopentomutase 2 (deoxyribose) | 2-Deoxy-D-ribose 1-phosphate <=> 2-Deoxy-D-ribose 5-phosphate | cytosol | 5.4.2.7 | - | -
Deoxyribose-phosphate aldolase | 2-Deoxy-D-ribose 5-phosphate => Acetaldehyde + Glyceraldehyde 3-phosphate | cytosol | 4.1.2.4 | - | -
Aldehyde dehydrogenase (acetaldehyde, NAD) | Acetaldehyde + H2O + NAD+ => Acetate + 2 H+ + NADH | cytosol | 1.2.1.3, 1.2.1.5 | - | -
L-rhamnose isomerase | L-Rhamnose <=> L-Rhamnulose | cytosol | 5.3.1.14 | - | -
Rhamnulokinase | ATP C10H12N5O13P3 + L-Rhamnulose => ADP C10H12N5O10P2 + H+ + L-Rhamnulose 1-phosphate | cytosol | 2.7.1.5 | - | -
Taurine dioxygenase | 2-Oxoglutarate + O2 + Taurine C2H7NO3S => Aminoacetaldehyde + CO2 + H+ + Sulfite + Succinate | cytosol | 1.14.11.17 | - | -
Alpha,alpha-trehalase (periplasm) | H2O + Trehalose => 2 D-Glucose | periplasm | 3.2.1.28 | - | -
Xylose isomerase | D-Xylose <=> D-Xylulose | cytosol | 5.3.1.5 | - | -
Xylulokinase | ATP C10H12N5O13P3 + D-Xylulose => ADP C10H12N5O10P2 + H+ + D-Xylulose 5-phosphate | cytosol | 2.7.1.17 | - | -
L-xylulokinase | ATP C10H12N5O13P3 + L-Xylulose => ADP C10H12N5O10P2 + H+ + L-Xylulose 5-phosphate | cytosol | 2.7.1.53 | - | -